One subsystem of EMBL GEMs Loktanella vestfoldensis SMR4r, a genome-scale metabolic model of Loktanella vestfoldensis SMR4r: 9 reactions and 9 genes.
The model file names no subsystems; reactions are grouped by the subsystem or pathway that their identifiers have in BiGG, VMH, KEGG or MetaCyc, so a group may be only a fragment of its pathway.

1. Oxoglutarate dehydrogenase (dihydrolipoamide S-succinyltransferase), EC 2.3.1.61
   Coenzyme A + S Succinyldihydrolipoamide -> Succinyl-CoA + Dihydrolipoamide  (cytosol)
   Genes: WP_087209530.1 or WP_087210667.1

2. Succinyl-CoA synthetase (ADP-forming), EC 6.2.1.5
   ATP + Coenzyme A + Succinate <-> ADP + Phosphate + Succinyl-CoA  (cytosol)
   Genes: WP_087209522.1 and WP_087209525.1

3. Fumarase, EC 4.2.1.2
   Fumarate + H2O <-> L-Malate  (cytosol)
   Genes: WP_087206865.1

4. Malate dehydrogenase, EC 1.1.1.37
   L-Malate + Nicotinamide adenine dinucleotide <-> H+ + Nicotinamide adenine dinucleotide - reduced + Oxaloacetate  (cytosol)
   Genes: WP_087213282.1

5. Citrate synthase, EC 2.3.3.3
   Acetyl-CoA + H2O + Oxaloacetate -> Citrate + Coenzyme A + H+  (cytosol)
   Genes: WP_087206766.1

6. Aconitase, EC 4.2.1.3
   Citrate <-> Isocitrate  (cytosol)
   Genes: WP_087207543.1

7. Aconitase (half-reaction B, Isocitrate hydro-lyase), EC 4.2.1.3
   Cis-Aconitate + H2O <-> Isocitrate  (cytosol)
   Genes: WP_087207543.1

8. Isocitrate dehydrogenase (NADP), EC 1.1.1.42
   Isocitrate + Nicotinamide adenine dinucleotide phosphate <-> 2-Oxoglutarate + CO2 + Nicotinamide adenine dinucleotide phosphate - reduced  (cytosol)
   Genes: WP_087206831.1

9. Aconitase (half-reaction A, Citrate hydro-lyase), EC 4.2.1.3
   Citrate <-> Cis-Aconitate + H2O  (cytosol)
   Genes: WP_087207543.1

Subsystem: Citric Acid Cycle